A KEGG organism pathway
Organism: Buteo buteo (common buzzard) (Eukaryotes > Animals > Birds > Accipitriformes)
Projected from a reference pathway through KEGG orthologs, so not all of it need apply to this organism.
Only part of this genome's gene assignments is listed here. (part 2 of 2)

## Further reactions
* Links Glycerol and Triacylglycerol. Glycerol + Fatty acid <=> Triacylglycerol (R01350, EC 3.1.1.34). Catalysed by lipoprotein lipase: LPL (142027475).
* Links Triacylglycerol and 1,2-Diacyl-sn-glycerol. Triacylglycerol + H2O <=> 1,2-Diacyl-sn-glycerol + Fatty acid (R02250, EC 3.1.1.3). Catalysed by bile salt-stimulated lipase: CEL (142043884); pancreatic triacylglycerol lipase: 142030699; patatin-like phospholipase domain-containing protein 2: PNPLA2 (142040244), 142042185; endothelial lipase: LIPG (142026406).
* 1,2-Diacyl-sn-glycerol <=> Phosphatidate. Phosphatidate + H2O <=> 1,2-Diacyl-sn-glycerol + Orthophosphate (R02239, EC 3.1.3.4). Catalysed by phospholipid phosphatase: PLPP1 (142027073), PLPP3 (142035264), PLPP2 (142035551); phosphatidate phosphatase LPIN: LPIN2 (142028967), LPIN1 (142040835), LPIN3 (142045673); diacylglycerol diphosphate phosphatase / phosphatidate phosphatase: PLPP4 (142030398), PLPP5 (142038231).
* Phosphatidylserine <=> Phosphatidylethanolamine. Phosphatidylserine <=> Phosphatidylethanolamine + CO2 (R02055, EC 4.1.1.65). Catalysed by phosphatidylserine decarboxylase: PISD (142037360).
* Phosphatidylethanolamine <=> Phosphatidate. Phosphatidylethanolamine + H2O <=> Ethanolamine + Phosphatidate (R02051, EC 3.1.4.4). Catalysed by phospholipase D1/2: PLD1 (142032595); phospholipase D3/4: PLD3 (142026741), PLD4 (142032410).
* Phosphatidylcholine <=> Phosphatidate. Phosphatidylcholine + H2O <=> Phosphatidate + Choline (R01310, EC 3.1.4.4). Catalysed by phospholipase D1/2: PLD1; phospholipase D3/4: PLD3, PLD4.
* Phosphatidate <=> 1-Acyl-sn-glycerol 3-phosphate. Phosphatidate + CoA <=> 1-Acyl-sn-glycerol 3-phosphate + Acyl-CoA (R02241, EC 2.3.1.51). Catalysed by lysophosphatidate acyltransferase: AGPAT1 (142034633), AGPAT2 (142043963); lysocardiolipin and lysophospholipid acyltransferase: LCLAT1 (142037857); lysophospholipid acyltransferase 1/2: MBOAT2 (142040861), MBOAT1 (142042379); lysophosphatidic acid acyltransferase / lysophosphatidylinositol acyltransferase: AGPAT3 (142033593), AGPAT4 (142034564); lysophosphatidiate acyltransferase: AGPAT5 (142040897).
* 1,2-Diacyl-sn-glycerol <=> Phosphatidate. ATP + 1,2-Diacyl-sn-glycerol <=> ADP + Phosphatidate (R02240, EC 2.7.1.107). Catalysed by diacylglycerol kinase (ATP): DGKQ (142026513), DGKZ (142032283), DGKD (142032841), 142033377, DGKE (142038708), DGKH (142039527), DGKA (142041045), DGKB (142041348), DGKI (142041854), DGKK (142043412).
* Links Triacylglycerol and 1,2-Diacyl-sn-glycerol. Triacylglycerol + CoA <=> 1,2-Diacyl-sn-glycerol + Acyl-CoA (R02251, EC 2.3.1.20). Catalysed by diacylglycerol O-acyltransferase 1: DGAT1 (142029535); diacylglycerol O-acyltransferase 2: DGAT2 (142041547), 142043047; 2-acylglycerol O-acyltransferase 3: 142037749.
* Phosphatidylcholine <=> (9Z,12Z,15Z)-Octadecatrienoic acid. Phosphatidylcholine + H2O <=> 1-Acyl-sn-glycero-3-phosphocholine + (9Z,12Z,15Z)-Octadecatrienoic acid (R07859, EC 3.1.1.4). Catalysed by secretory phospholipase A2: PLA2G12B (142030037), 142031535, 142031577, 142031578, 142031579, PLA2G12A (142033120), PROCA1 (142033421), 142034057, PLA2G1B (142036458), PLA2G3 (142036482), PLA2G10 (142045199); phospholipase B1, membrane-associated: PLB1 (142037993); cytosolic phospholipase A2: 142032239, 142032241, 142032243, PLA2G4C (142034581); calcium-independent phospholipase A2: PLA2G6 (142042258).
* Phosphatidylethanolamine <=> 1,2-Diacyl-sn-glycerol. Phosphatidylethanolamine + H2O <=> 1,2-Diacyl-sn-glycerol + Ethanolamine phosphate (R02052, EC 3.1.4.62). Catalysed by sphingomyelin synthase / ceramide phosphoethanolamine synthase / phosphatidylethanolamine phospholipase C: SGMS1 (142030050), SGMS2 (142033027); ceramide phosphoethanolamine synthase / phosphatidylethanolamine phospholipase C: SAMD8 (142030131).
* Phosphatidylethanolamine <=> Phosphatidyl-N-methylethanolamine. S-Adenosyl-L-methionine + Phosphatidylethanolamine <=> S-Adenosyl-L-homocysteine + Phosphatidyl-N-methylethanolamine (R02056, EC 2.1.1.17). Catalysed by phosphatidylethanolamine/phosphatidyl-N-methylethanolamine N-methyltransferase: PEMT (142045191).
* Phosphatidyl-N-methylethanolamine <=> Phosphatidyl-N-dimethylethanolamine. S-Adenosyl-L-methionine + Phosphatidyl-N-methylethanolamine <=> S-Adenosyl-L-homocysteine + Phosphatidyl-N-dimethylethanolamine (R03424, EC 2.1.1.71). Catalysed by phosphatidylethanolamine/phosphatidyl-N-methylethanolamine N-methyltransferase: PEMT.
* Phosphatidyl-N-dimethylethanolamine <=> Phosphatidylcholine. S-Adenosyl-L-methionine + Phosphatidyl-N-dimethylethanolamine <=> S-Adenosyl-L-homocysteine + Phosphatidylcholine (R01320, EC 2.1.1.71). Catalysed by phosphatidylethanolamine/phosphatidyl-N-methylethanolamine N-methyltransferase: PEMT.
* Phosphatidylethanolamine <=> 1,2-Diacyl-sn-glycerol. CDP-ethanolamine + 1,2-Diacyl-sn-glycerol <=> CMP + Phosphatidylethanolamine (R02057, EC 2.7.8.1). Catalysed by ethanolaminephosphotransferase: 142029028, SELENOI (142040716); choline/ethanolamine phosphotransferase: CEPT1 (142043901).
* Phosphatidylserine <=> Phosphatidylethanolamine. Phosphatidylethanolamine + L-Serine <=> Phosphatidylserine + Ethanolamine (R07376, EC 2.7.8.29). Catalysed by phosphatidylserine synthase 2: PTDSS2 (142040527).
* ADP <=> ATP. ATP + NDP <=> ADP + Nucleoside triphosphate (R00331, EC 2.7.4.6). Catalysed by nucleoside-diphosphate kinase: NME4 (142025656), NME3 (142025657), NME6 (142029647), NME7 (142033825), 142038730, 142038731; adenylate/nucleoside-diphosphate kinase: AK9 (142039899).
* L-Ornithine <=> L-Glutamate 5-semialdehyde. L-Ornithine + 2-Oxoglutarate <=> L-Glutamate 5-semialdehyde + L-Glutamate (R00667, EC 2.6.1.13). Catalysed by ornithine--oxo-acid transaminase: OAT (142030419).
* L-Glutamate 5-semialdehyde <=> L-Glutamyl 5-phosphate. L-Glutamate 5-semialdehyde + Orthophosphate + NADP+ <=> L-Glutamyl 5-phosphate + NADPH + H+ (R03313, EC 1.2.1.41). Catalysed by delta-1-pyrroline-5-carboxylate synthetase: ALDH18A1.
* L-Ornithine <=> Putrescine. L-Ornithine <=> Putrescine + CO2 (R00670, EC 4.1.1.17). Catalysed by ornithine decarboxylase: ODC1 (142040845).
* N-Methylputrescine <=> 1-Methylpyrrolinium. N-Methylputrescine + Oxygen + H+ <=> 1-Methylpyrrolinium + Hydrogen peroxide + Ammonia (R04027, EC 1.4.3.21). Catalysed by primary-amine oxidase: 142034819, 142034820, 142034821.
* sn-Glycerol 3-phosphate <=> Glycerone phosphate. sn-Glycerol 3-phosphate + NAD+ <=> Glycerone phosphate + NADH + H+ (R00842, EC 1.1.1.8). Catalysed by glycerol-3-phosphate dehydrogenase (NAD+): 142031426, GPD1 (142041010), GPD1L (142042794).
* sn-Glycerol 3-phosphate <=> Glycerone phosphate. sn-Glycerol 3-phosphate + FAD <=> Glycerone phosphate + FADH2 (R00848, EC 1.1.5.3). Catalysed by glycerol-3-phosphate dehydrogenase: GPD2 (142031513).
* sn-Glycerol 3-phosphate <=> 1-Acyl-sn-glycerol 3-phosphate. sn-Glycerol 3-phosphate + Acyl-CoA <=> 1-Acyl-sn-glycerol 3-phosphate + CoA (R00851, EC 2.3.1.15). Catalysed by glycerol-3-phosphate O-acyltransferase 1/2: GPAM (142030355), 142037664.
* 3,4-Dihydroxy-5-polyprenylbenzoate <=> 3-Methoxy-4-hydroxy-5-polyprenylbenzoate. 3,4-Dihydroxy-5-polyprenylbenzoate + S-Adenosyl-L-methionine <=> 3-Methoxy-4-hydroxy-5-polyprenylbenzoate + S-Adenosyl-L-homocysteine (R08771, EC 2.1.1.114). Catalysed by polyprenyldihydroxybenzoate methyltransferase / 3-demethylubiquinol 3-O-methyltransferase: COQ3 (142039764).
* 3-Methoxy-4-hydroxy-5-polyprenylbenzoate <=> 2-Polyprenyl-6-methoxyphenol. 3-Methoxy-4-hydroxy-5-polyprenylbenzoate <=> 2-Polyprenyl-6-methoxyphenol + CO2 (R08772, EC 4.1.1.130). Catalysed by 4-hydroxy-3-methoxy-5-polyprenylbenzoate decarboxylase: COQ4 (142043825).
* 2-Polyprenyl-6-methoxy-1,4-benzoquinone <=> 2-Polyprenyl-3-methyl-6-methoxy-1,4-benzoquinone. 2-Polyprenyl-6-methoxy-1,4-benzoquinone + S-Adenosyl-L-methionine <=> 2-Polyprenyl-3-methyl-6-methoxy-1,4-benzoquinone + S-Adenosyl-L-homocysteine (R08774). Catalysed by 2-methoxy-6-polyprenyl-1,4-benzoquinol methylase: COQ5.
* 2-Polyprenyl-3-methyl-5-hydroxy-6-methoxy-1,4-benzoquinone <=> Ubiquinone. 2-Polyprenyl-3-methyl-5-hydroxy-6-methoxy-1,4-benzoquinone + S-Adenosyl-L-methionine <=> Ubiquinone + S-Adenosyl-L-homocysteine (R08781, EC 2.1.1.64). Catalysed by polyprenyldihydroxybenzoate methyltransferase / 3-demethylubiquinol 3-O-methyltransferase: COQ3.
* 2-Polyprenyl-3-methyl-6-methoxy-1,4-benzoquinone <=> 2-Polyprenyl-3-methyl-5-hydroxy-6-methoxy-1,4-benzoquinone. 2-Polyprenyl-3-methyl-6-methoxy-1,4-benzoquinone + NADH + Oxygen <=> 2-Polyprenyl-3-methyl-5-hydroxy-6-methoxy-1,4-benzoquinone + NAD+ + H2O (R13408, EC 1.14.13.253). Catalysed by 3-demethoxyubiquinone 3-hydroxylase (NADH): COQ7 (142045108).
* D-Fructose 6-phosphate <=> D-Fructose 1,6-bisphosphate. ATP + D-Fructose 6-phosphate <=> ADP + D-Fructose 1,6-bisphosphate (R00756, EC 2.7.1.11). Catalysed by 6-phosphofructokinase 1: PFKL (142032884), PFKP (142039325), PFKM (142041049).
* D-Fructose 1,6-bisphosphate <=> Glycerone phosphate + D-Glyceraldehyde 3-phosphate (R01068, EC 4.1.2.13). Catalysed by fructose-bisphosphate aldolase, class I: ALDOB (142026543), ALDOC (142033088).
* D-Glyceraldehyde 3-phosphate <=> Glycerone phosphate (R01015, EC 5.3.1.1). Catalysed by triosephosphate isomerase (TIM): TPI1 (142033944).
* D-Glyceraldehyde 3-phosphate <=> 3-Phospho-D-glyceroyl phosphate. D-Glyceraldehyde 3-phosphate + Orthophosphate + NAD+ <=> 3-Phospho-D-glyceroyl phosphate + NADH + H+ (R01061, EC 1.2.1.12). Catalysed by glyceraldehyde 3-phosphate dehydrogenase (phosphorylating): GAPDH (142033920).
* D-Glyceraldehyde 3-phosphate + D-Fructose 6-phosphate <=> D-Erythrose 4-phosphate + D-Xylulose 5-phosphate. D-Fructose 6-phosphate + D-Glyceraldehyde 3-phosphate <=> D-Erythrose 4-phosphate + D-Xylulose 5-phosphate (R01067, EC 2.2.1.1). Catalysed by transketolase: TKT (142042575).
* D-Glyceraldehyde 3-phosphate + Sedoheptulose 7-phosphate <=> D-Xylulose 5-phosphate + D-Ribose 5-phosphate. Sedoheptulose 7-phosphate + D-Glyceraldehyde 3-phosphate <=> D-Ribose 5-phosphate + D-Xylulose 5-phosphate (R01641, EC 2.2.1.1). Catalysed by transketolase: TKT.
* D-Ribose 5-phosphate <=> 5-Phospho-alpha-D-ribose 1-diphosphate. ATP + D-Ribose 5-phosphate <=> AMP + 5-Phospho-alpha-D-ribose 1-diphosphate (R01049, EC 2.7.6.1). Catalysed by ribose-phosphate pyrophosphokinase: PRPS1 (142043018), PRPS2 (142044708).
* D-Ribose 5-phosphate <=> D-Ribulose 5-phosphate (R01056, EC 5.3.1.6). Catalysed by ribose 5-phosphate isomerase A: RPIA (142040445).
* D-Glyceraldehyde 3-phosphate + Sedoheptulose 7-phosphate <=> D-Erythrose 4-phosphate + D-Fructose 6-phosphate. Sedoheptulose 7-phosphate + D-Glyceraldehyde 3-phosphate <=> D-Erythrose 4-phosphate + D-Fructose 6-phosphate (R08575, EC 2.2.1.2). Catalysed by transaldolase: TALDO1 (142040500).
* L-2-Aminoadipate <=> 2-Oxoadipate. L-2-Aminoadipate + 2-Oxoglutarate <=> 2-Oxoadipate + L-Glutamate (R01939, EC 2.6.1.39). Catalysed by kynurenine/2-aminoadipate aminotransferase: AADAT (142031287).
* 2-Oxoadipate <=> Glutaryl-CoA. 2-Oxoadipate + CoA + NAD+ <=> Glutaryl-CoA + CO2 + NADH + H+ (R01933, EC 1.2.1.-). Catalysed by dihydrolipoyl dehydrogenase: DLD; 2-oxoglutarate dehydrogenase E2 component (dihydrolipoamide succinyltransferase): DLST; 2-oxoadipate dehydrogenase E1 component: DHTKD1 (142029726).
* Glutaryl-CoA <=> Crotonoyl-CoA. Glutaryl-CoA + Electron-transferring flavoprotein <=> Crotonoyl-CoA + Reduced electron-transferring flavoprotein + CO2 (R02488, EC 1.3.8.6). Catalysed by glutaryl-CoA dehydrogenase: GCDH (142029868).
* L-2-Aminoadipate 6-semialdehyde <=> N6-(L-1,3-Dicarboxypropyl)-L-lysine. N6-(L-1,3-Dicarboxypropyl)-L-lysine + NAD+ + H2O <=> L-Glutamate + L-2-Aminoadipate 6-semialdehyde + NADH + H+ (R02313, EC 1.5.1.9). Catalysed by alpha-aminoadipic semialdehyde synthase: AASS (142029853).
* N6-(L-1,3-Dicarboxypropyl)-L-lysine <=> L-Lysine. N6-(L-1,3-Dicarboxypropyl)-L-lysine + NADP+ + H2O <=> L-Lysine + 2-Oxoglutarate + NADPH + H+ (R00716, EC 1.5.1.8). Catalysed by alpha-aminoadipic semialdehyde synthase: AASS.
* L-2-Aminoadipate <=> L-2-Aminoadipate 6-semialdehyde. L-2-Aminoadipate 6-semialdehyde + NAD+ + H2O <=> L-2-Aminoadipate + NADH + H+ (R03102, EC 1.2.1.31). Catalysed by aldehyde dehydrogenase family 7 member A1: ALDH7A1.
* L-2-Aminoadipate <=> L-2-Aminoadipate 6-semialdehyde. L-2-Aminoadipate 6-semialdehyde + NADP+ + H2O <=> L-2-Aminoadipate + NADPH + H+ (R03103, EC 1.2.1.31). Catalysed by aldehyde dehydrogenase family 7 member A1: ALDH7A1.
* Cephalosporin C <=> (7R)-7-(5-Carboxy-5-oxopentanoyl)aminocephalosporinate. Cephalosporin C + H2O + Oxygen <=> (7R)-7-(5-Carboxy-5-oxopentanoyl)aminocephalosporinate + Ammonia + Hydrogen peroxide (R07400, EC 1.4.3.3). Catalysed by D-amino-acid oxidase: DAO (142036425).
* S-Adenosyl-L-methionine <=> S-Adenosylmethioninamine. S-Adenosyl-L-methionine + H+ <=> S-Adenosylmethioninamine + CO2 (R00178, EC 4.1.1.50). Catalysed by S-adenosylmethionine decarboxylase: AMD1 (142039826).
* L-Arginine <=> Urea + L-Ornithine. L-Arginine + H2O <=> L-Ornithine + Urea (R00551, EC 3.5.3.1). Catalysed by arginase: ARG2 (142032171).
* L-Arginine <=> L-Citrulline. 2 L-Arginine + 4 Oxygen + 3 NADPH + 3 H+ <=> 2 Nitric oxide + 2 L-Citrulline + 3 NADP+ + 4 H2O (R00557, EC 1.14.13.39). Catalysed by nitric-oxide synthase, brain: NOS1 (142036462); nitric-oxide synthase, inducible: NOS2 (142033233); nitric-oxide synthase, endothelial: NOS3 (142037969).
* L-Arginine <=> Agmatine. L-Arginine <=> Agmatine + CO2 (R00566, EC 4.1.1.19). Catalysed by arginine decarboxylase: AZIN2 (142040092).
* Propanoyl-CoA <=> (S)-Methylmalonyl-CoA. ATP + Propanoyl-CoA + HCO3- <=> ADP + Orthophosphate + (S)-Methylmalonyl-CoA (R01859, EC 6.4.1.3). Catalysed by propionyl-CoA carboxylase alpha subunit: PCCA (142039457); propionyl-CoA carboxylase beta subunit: PCCB (142032861).
* Isocitrate <=> 2-Oxoglutarate. Isocitrate + NAD+ <=> 2-Oxoglutarate + CO2 + NADH + H+ (R00709, EC 1.1.1.41). Catalysed by isocitrate dehydrogenase (NAD+): IDH3G (142025762), IDH3B (142035673), IDH3A (142039177).
* Isocitrate <=> Oxalosuccinate. Isocitrate + NADP+ <=> Oxalosuccinate + NADPH + H+ (R01899, EC 1.1.1.42). Catalysed by isocitrate dehydrogenase: IDH1 (142031213), IDH2 (142038860).
* Oxalosuccinate <=> 2-Oxoglutarate. Oxalosuccinate <=> 2-Oxoglutarate + CO2 (R00268, EC 1.1.1.42). Catalysed by isocitrate dehydrogenase: IDH1, IDH2.
* (S)-Malate <=> Fumarate. (S)-Malate <=> Fumarate + H2O (R01082, EC 4.2.1.2). Catalysed by fumarate hydratase, class II: FH (142028850).
* D-Glucose 1-phosphate <=> alpha-D-Glucose 6-phosphate (R00959, EC 5.4.2.2). Catalysed by phosphoglucomutase: PGM1 (142035291); phosphoglucomutase / phosphopentomutase: PGM2 (142029444).
* alpha-D-Glucose 6-phosphate <=> beta-D-Glucose 6-phosphate (R02739, EC 5.3.1.9). Catalysed by glucose-6-phosphate isomerase: GPI (142036650).
* beta-D-Glucose 6-phosphate <=> D-Glucono-1,5-lactone 6-phosphate. beta-D-Glucose 6-phosphate + NADP+ <=> D-Glucono-1,5-lactone 6-phosphate + NADPH + H+ (R02736, EC 1.1.1.363, 1.1.1.49). Catalysed by hexose-6-phosphate dehydrogenase: H6PD (142030874).
* D-Glucono-1,5-lactone 6-phosphate <=> 6-Phospho-D-gluconate. D-Glucono-1,5-lactone 6-phosphate + H2O <=> 6-Phospho-D-gluconate (R02035, EC 3.1.1.31). Catalysed by 6-phosphogluconolactonase: PGLS (142029944); hexose-6-phosphate dehydrogenase: H6PD.
* 6-Phospho-D-gluconate <=> D-Ribulose 5-phosphate. 6-Phospho-D-gluconate + NADP+ <=> D-Ribulose 5-phosphate + CO2 + NADPH + H+ (R01528, EC 1.1.1.44). Catalysed by 6-phosphogluconate dehydrogenase: PGD (142030888).
* 6-Phospho-D-gluconate <=> D-Ribulose 5-phosphate. 6-Phospho-D-gluconate + NAD+ <=> D-Ribulose 5-phosphate + CO2 + NADH + H+ (R10221, EC 1.1.1.343). Catalysed by 6-phosphogluconate dehydrogenase: PGD.
* alpha-D-Glucose 6-phosphate <=> beta-D-Fructose 6-phosphate (R02740, EC 5.3.1.9). Catalysed by glucose-6-phosphate isomerase: GPI.
* alpha-D-Glucose 6-phosphate <=> D-Fructose 6-phosphate (R13199, EC 5.3.1.9). Catalysed by glucose-6-phosphate isomerase: GPI.
* D-Glucose 1-phosphate <=> D-Glucose 6-phosphate (R08639, EC 5.4.2.2). Catalysed by phosphoglucomutase: PGM1.
* D-Glucose 6-phosphate <=> D-Glucose. ATP + D-Glucose <=> ADP + D-Glucose 6-phosphate (R00299, EC 2.7.1.2). Catalysed by glucokinase: GCK (142038362).
* D-Glucono-1,5-lactone <=> D-Gluconic acid. D-Glucono-1,5-lactone + H2O <=> D-Gluconic acid (R01519, EC 3.1.1.17). Catalysed by gluconolactonase: RGN (142044599), 142044615.
* D-Gluconic acid <=> 6-Phospho-D-gluconate. ATP + D-Gluconic acid <=> ADP + 6-Phospho-D-gluconate (R01737, EC 2.7.1.12). Catalysed by gluconokinase: IDNK (142026869).
* D-Glucose 6-phosphate <=> D-Glucose. D-Glucose 6-phosphate + H2O <=> D-Glucose + Orthophosphate (R00303, EC 3.1.3.9). Catalysed by glucose-6-phosphatase: G6PC2 (142031304), G6PC3 (142035062), G6PC1 (142035112).
* D-Glucose 6-phosphate <=> D-Fructose 6-phosphate (R00771, EC 5.3.1.9). Catalysed by glucose-6-phosphate isomerase: GPI.
* D-Glucose 6-phosphate <=> 1D-myo-Inositol 3-phosphate (R07324, EC 5.5.1.4). Catalysed by myo-inositol-1-phosphate synthase: ISYNA1 (142035653).
* 1D-myo-Inositol 3-phosphate <=> myo-Inositol. 1D-myo-Inositol 3-phosphate + H2O <=> myo-Inositol + Orthophosphate (R01187, EC 3.1.3.25). Catalysed by myo-inositol-1(or 4)-monophosphatase: IMPA2 (142028936), IMPA1 (142029139).
* Starch <=> D-Glucose 1-phosphate. Starch + Orthophosphate <=> Amylose + D-Glucose 1-phosphate (R02111, EC 2.4.1.1). Catalysed by glycogen phosphorylase: PYGL (142031785), PYGB (142037803), PYGM (142045568); glycogen debranching enzyme: AGL (142035958).
* Succinate <=> Succinyl-CoA. GTP + Succinate + CoA <=> GDP + Orthophosphate + Succinyl-CoA (R00432, EC 6.2.1.4). Catalysed by succinyl-CoA synthetase alpha subunit: SUCLG1 (142040388); succinyl-CoA synthetase beta subunit: SUCLA2 (142039553), SUCLG2 (142042535).
* Succinate <=> Succinyl-CoA. ITP + Succinate + CoA <=> IDP + Orthophosphate + Succinyl-CoA (R00727, EC 6.2.1.4). Catalysed by succinyl-CoA synthetase alpha subunit: SUCLG1; succinyl-CoA synthetase beta subunit: SUCLA2, SUCLG2.
* Succinate <=> Fumarate. Quinone + Succinate <=> Hydroquinone + Fumarate (R02164, EC 1.3.5.1). Catalysed by succinate dehydrogenase (ubiquinone) flavoprotein subunit: SDHA (142028849); succinate dehydrogenase (ubiquinone) iron-sulfur subunit: SDHB (142030967); succinate dehydrogenase (ubiquinone) cytochrome b560 subunit: SDHC (142036892); succinate dehydrogenase (ubiquinone) membrane anchor subunit: SDHD (142034232).
* L-Threonine <=> Glycine. L-Threonine <=> Glycine + Acetaldehyde (R00751, EC 4.1.2.48). Catalysed by threonine aldolase: 142038601.
* L-Threonine <=> 2-Oxobutanoate. L-Threonine <=> 2-Oxobutanoate + Ammonia (R00996, EC 4.3.1.19). Catalysed by threonine dehydratase: 142030115; L-serine/L-threonine ammonia-lyase: SDSL.
* Fe-coproporphyrin III <=> Coproporphyrin III. Fe-coproporphyrin III + 2 H+ <=> Coproporphyrin III + Fe2+ (R11329, EC 4.99.1.9). Catalysed by protoporphyrin/coproporphyrin ferrochelatase: FECH.
* Aminofructose 6-phosphate <=> Iminoerythrose 4-phosphate. Aminofructose 6-phosphate + D-Ribose 5-phosphate <=> Iminoerythrose 4-phosphate + Sedoheptulose 7-phosphate (R06590, EC 2.2.1.1). Catalysed by transketolase: TKT.
* Cadaverine <=> 5-Aminopentanal. Cadaverine + H2O + Oxygen <=> 5-Aminopentanal + Ammonia + Hydrogen peroxide (R06740, EC 1.4.3.21). Catalysed by primary-amine oxidase: 142034819, 142034820, 142034821.
* AMP <=> ADP. ADP + H2O <=> AMP + Orthophosphate (R00122, EC 3.6.1.5). Catalysed by apyrase: ENTPD3, ENTPD1, 142043670, 142043671, ENTPD8.
* AMP <=> ADP. ATP + AMP <=> 2 ADP (R00127, EC 2.7.4.3). Catalysed by adenylate kinase: AK2 (142040093); adenylate kinase: AK6 (142027504); adenylate/nucleoside-diphosphate kinase: AK9.
* AMP <=> IMP. AMP + H2O <=> IMP + Ammonia (R00181, EC 3.5.4.6). Catalysed by AMP deaminase: AMPD3 (142040327), AMPD2 (142043666), AMPD1 (142043970).
* IMP <=> 1-(5'-Phosphoribosyl)-5-formamido-4-imidazolecarboxamide. IMP + H2O <=> 1-(5'-Phosphoribosyl)-5-formamido-4-imidazolecarboxamide (R01127, EC 3.5.4.10). Catalysed by phosphoribosylaminoimidazolecarboxamide formyltransferase / IMP cyclohydrolase: ATIC (142031608).
* Xanthosine 5'-phosphate <=> Xanthine. Xanthosine 5'-phosphate + Diphosphate <=> Xanthine + 5-Phospho-alpha-D-ribose 1-diphosphate (R02142, EC 2.4.2.8). Catalysed by hypoxanthine phosphoribosyltransferase: 142036246, HPRT1 (142043077).
* Xanthosine 5'-phosphate <=> Xanthosine. Xanthosine 5'-phosphate + H2O <=> Xanthosine + Orthophosphate (R02719, EC 3.1.3.5). Catalysed by 5'-nucleotidase: NT5C2 (142030322), 142038371, NT5C (142038763), 142039921, NT5C1A (142040102), NT5C1B (142040815), NT5M (142045261); 5'-nucleotidase: NT5E (142039728).
* AMP <=> ADP. Nucleoside triphosphate + AMP <=> NDP + ADP (R00333, EC 2.7.4.10). Catalysed by nucleoside-triphosphate--adenylate kinase: AK3 (142027335).
* L-Asparagine <=> L-Aspartate. L-Asparagine + H2O <=> L-Aspartate + Ammonia (R00485, EC 3.5.1.1). Catalysed by L-asparaginase / beta-aspartyl-peptidase: ASRGL1 (142039686).
* L-Asparagine <=> L-Aspartate. ATP + L-Aspartate + L-Glutamine + H2O <=> AMP + Diphosphate + L-Asparagine + L-Glutamate (R00578, EC 6.3.5.4). Catalysed by asparagine synthase (glutamine-hydrolysing): ASNS (142041099).
* N-Acetylornithine <=> L-Ornithine. N-Acetylornithine + H2O <=> Acetate + L-Ornithine (R00669, EC 3.5.1.14). Catalysed by aminoacylase: ACY1 (142042602).
* (S)-Lactate <=> Pyruvate. (S)-Lactate + NAD+ <=> Pyruvate + NADH + H+ (R00703, EC 1.1.1.27). Catalysed by L-lactate dehydrogenase: 142040281, LDHB (142042033).
* Ethanol <=> Acetaldehyde. Ethanol + NADP+ <=> Acetaldehyde + NADPH + H+ (R00746, EC 1.1.1.2). Catalysed by alcohol dehydrogenase (NADP+): AKR1A1 (142035168).
* Ethanol <=> Acetaldehyde. Ethanol + NAD+ <=> Acetaldehyde + NADH + H+ (R00754, EC 1.1.1.1). Catalysed by S-(hydroxymethyl)glutathione dehydrogenase / alcohol dehydrogenase: 142032580; alcohol dehydrogenase 1/7: 142032343, 142032347.
* 5-Phosphoribosylamine <=> 5-Phospho-alpha-D-ribose 1-diphosphate. 5-Phosphoribosylamine + Diphosphate + L-Glutamate <=> L-Glutamine + 5-Phospho-alpha-D-ribose 1-diphosphate + H2O (R01072, EC 2.4.2.14). Catalysed by amidophosphoribosyltransferase: PPAT (142030389).
* L-Leucine <=> 4-Methyl-2-oxopentanoate. L-Leucine + 2-Oxoglutarate <=> 4-Methyl-2-oxopentanoate + L-Glutamate (R01090, EC 2.6.1.42). Catalysed by branched-chain amino acid aminotransferase: 142026154, BCAT1.
* Butanoyl-CoA <=> Crotonoyl-CoA. Butanoyl-CoA + FAD <=> FADH2 + Crotonoyl-CoA (R01175, EC 1.3.3.6, 1.3.8.1, 1.3.8.7). Catalysed by acyl-CoA oxidase: ACOX3, ACOX1; butyryl-CoA dehydrogenase: ACADS (142037371); acyl-CoA dehydrogenase: ACADM (142035337), 142038399; short-chain 2-methylacyl-CoA dehydrogenase: ACADSB (142030415).
* alpha-D-Glucose <=> beta-D-Glucose (R01602, EC 5.1.3.3). Catalysed by aldose 1-epimerase: GALM (142039882).
* beta-D-Glucose <=> beta-D-Glucose 6-phosphate. ATP + beta-D-Glucose <=> ADP + beta-D-Glucose 6-phosphate (R01600, EC 2.7.1.2). Catalysed by glucokinase: GCK.
* beta-D-Glucose <=> beta-D-Glucose 6-phosphate. beta-D-Glucose + ADP <=> beta-D-Glucose 6-phosphate + AMP (R09086, EC 2.7.1.147). Catalysed by ADP-dependent glucokinase: ADPGK (142039241).
* alpha-D-Glucose <=> alpha-D-Glucose 6-phosphate. ATP + alpha-D-Glucose <=> ADP + alpha-D-Glucose 6-phosphate (R01786, EC 2.7.1.2). Catalysed by glucokinase: GCK.
* (S)-3-Hydroxybutanoyl-CoA <=> Acetoacetyl-CoA. (S)-3-Hydroxybutanoyl-CoA + NAD+ <=> Acetoacetyl-CoA + NADH + H+ (R01975, EC 1.1.1.35). Catalysed by 3-hydroxyacyl-CoA dehydrogenase: HADH (142033052); enoyl-CoA hydratase / 3-hydroxyacyl-CoA dehydrogenase / 3,2-trans-enoyl-CoA isomerase: EHHADH (142033372).
* 2-Hexaprenyl-3-methyl-5-hydroxy-6-methoxy-1,4-benzoquinone <=> Ubiquinone-6. 2-Hexaprenyl-3-methyl-5-hydroxy-6-methoxy-1,4-benzoquinone + S-Adenosyl-L-methionine <=> Ubiquinone-6 + S-Adenosyl-L-homocysteine (R02175, EC 2.1.1.64). Catalysed by polyprenyldihydroxybenzoate methyltransferase / 3-demethylubiquinol 3-O-methyltransferase: COQ3.
* Bilirubin <=> Bilirubin beta-diglucuronide. 2 UDP-glucuronate + Bilirubin <=> 2 UDP + Bilirubin beta-diglucuronide (R02389, EC 2.4.1.17). Catalysed by glucuronosyltransferase: 142031308, 142031545, 142031597, 142033371.
* Bilirubin beta-diglucuronide <=> D-Urobilinogen. Bilirubin beta-diglucuronide + 2 H2O + 3 Reduced acceptor <=> D-Urobilinogen + 2 D-Glucuronate + 3 Acceptor (R04979, EC 3.2.1.31). Catalysed by beta-glucuronidase: GUSB (142033039).
* Bilirubin <=> Biliverdin. Bilirubin + NAD+ <=> Biliverdin + NADH + H+ (R02391, EC 1.3.1.24). Catalysed by biliverdin reductase: BLVRA (142043429).
* Bilirubin <=> Biliverdin. Bilirubin + NADP+ <=> Biliverdin + NADPH + H+ (R02393, EC 1.3.1.24). Catalysed by biliverdin reductase: BLVRA.
* Prunasin <=> Mandelonitrile. Prunasin + H2O <=> Mandelonitrile + D-Glucose (R02558, EC 3.2.1.21). Catalysed by beta-glucosidase: 142040610.
* Long-chain acyl-CoA <=> Long-chain fatty acid. Long-chain acyl-CoA + H2O <=> Long-chain fatty acid + CoA (R09450, EC 3.1.2.2). Catalysed by acyl-coenzyme A thioesterase 1/2/4: 142032216, 142032217, 142032249; acyl-coenzyme A thioesterase THEM4: 142036298; acyl-coenzyme A thioesterase 7: ACOT7 (142030784).
* Long-chain acyl-CoA <=> Long-chain alcohol. Long-chain acyl-CoA + 2 NADPH + 2 H+ <=> Long-chain alcohol + 2 NADP+ + CoA (R10104, EC 1.2.1.84). Catalysed by alcohol-forming fatty acyl-CoA reductase: FAR1 (142040347), FAR2 (142042133).
* Prunasin <=> Amygdalin. Prunasin + D-Glucose <=> Amygdalin + H2O (R02985, EC 3.2.1.21). Catalysed by beta-glucosidase: 142040610.
* (S)-3-Hydroxybutanoyl-CoA <=> Crotonoyl-CoA. (S)-3-Hydroxybutanoyl-CoA <=> Crotonoyl-CoA + H2O (R03026, EC 4.2.1.17). Catalysed by enoyl-CoA hydratase: ECHS1 (142030063); enoyl-CoA hydratase / 3-hydroxyacyl-CoA dehydrogenase / 3,2-trans-enoyl-CoA isomerase: EHHADH; enoyl-CoA hydratase / long-chain 3-hydroxyacyl-CoA dehydrogenase: HADHA (142040712).
* (S)-2-Methylbutanoyl-CoA <=> 2-Methylbut-2-enoyl-CoA. (S)-2-Methylbutanoyl-CoA + Acceptor <=> 2-Methylbut-2-enoyl-CoA + Reduced acceptor (R03172, EC 1.3.8.1, 1.3.8.5, 1.3.8.7). Catalysed by butyryl-CoA dehydrogenase: ACADS; acyl-CoA dehydrogenase: ACADM, 142038399; short-chain 2-methylacyl-CoA dehydrogenase: ACADSB.
* Links (S)-2-Methylbutanoyl-CoA and CoA. (S)-2-Methylbutanoyl-CoA + Enzyme N6-(dihydrolipoyl)lysine <=> CoA + [Dihydrolipoyllysine-residue (2-methylpropanoyl)transferase] S-(2-methylbutanoyl)dihydrolipoyllysine (R03174, EC 2.3.1.168). Catalysed by 2-oxoisovalerate dehydrogenase E2 component (dihydrolipoyl transacylase): DBT (142035963).
* Lathosterol <=> 5alpha-Cholest-8-en-3beta-ol (R03353, EC 5.3.3.5). Catalysed by cholestenol Delta-isomerase: EBP.
* 5-Phosphoribosylamine <=> 5'-Phosphoribosylglycinamide. ATP + 5-Phosphoribosylamine + Glycine <=> ADP + Orthophosphate + 5'-Phosphoribosylglycinamide (R04144, EC 6.3.4.13). Catalysed by phosphoribosylamine--glycine ligase / phosphoribosylglycinamide formyltransferase / phosphoribosylformylglycinamidine cyclo-ligase: GART (142033654), 142033655.
* 5'-Phosphoribosylglycinamide <=> 5'-Phosphoribosyl-N-formylglycinamide. 10-Formyltetrahydrofolate + 5'-Phosphoribosylglycinamide <=> Tetrahydrofolate + 5'-Phosphoribosyl-N-formylglycinamide (R04325, EC 2.1.2.2). Catalysed by phosphoribosylamine--glycine ligase / phosphoribosylglycinamide formyltransferase / phosphoribosylformylglycinamidine cyclo-ligase: GART, 142033655.
* 5'-Phosphoribosyl-N-formylglycinamide <=> 2-(Formamido)-N1-(5'-phosphoribosyl)acetamidine. ATP + 5'-Phosphoribosyl-N-formylglycinamide + L-Glutamine + H2O <=> ADP + Orthophosphate + 2-(Formamido)-N1-(5'-phosphoribosyl)acetamidine + L-Glutamate (R04463, EC 6.3.5.3). Catalysed by phosphoribosylformylglycinamidine synthase: PFAS (142037789).
* 2-(Formamido)-N1-(5'-phosphoribosyl)acetamidine <=> Aminoimidazole ribotide. ATP + 2-(Formamido)-N1-(5'-phosphoribosyl)acetamidine <=> ADP + Orthophosphate + Aminoimidazole ribotide (R04208, EC 6.3.3.1). Catalysed by phosphoribosylamine--glycine ligase / phosphoribosylglycinamide formyltransferase / phosphoribosylformylglycinamidine cyclo-ligase: GART, 142033655.
* 1-(5'-Phosphoribosyl)-5-amino-4-(N-succinocarboxamide)-imidazole <=> 1-(5'-Phosphoribosyl)-5-amino-4-imidazolecarboxamide. 1-(5'-Phosphoribosyl)-5-amino-4-(N-succinocarboxamide)-imidazole <=> Fumarate + 1-(5'-Phosphoribosyl)-5-amino-4-imidazolecarboxamide (R04559, EC 4.3.2.2). Catalysed by adenylosuccinate lyase: ADSL (142041755).
* 1-(5'-Phosphoribosyl)-5-amino-4-imidazolecarboxamide <=> 1-(5'-Phosphoribosyl)-5-formamido-4-imidazolecarboxamide. 10-Formyltetrahydrofolate + 1-(5'-Phosphoribosyl)-5-amino-4-imidazolecarboxamide <=> Tetrahydrofolate + 1-(5'-Phosphoribosyl)-5-formamido-4-imidazolecarboxamide (R04560, EC 2.1.2.3). Catalysed by phosphoribosylaminoimidazolecarboxamide formyltransferase / IMP cyclohydrolase: ATIC.
* (2S,3S)-3-Hydroxy-2-methylbutanoyl-CoA <=> 2-Methylacetoacetyl-CoA. (2S,3S)-3-Hydroxy-2-methylbutanoyl-CoA + NAD+ <=> 2-Methylacetoacetyl-CoA + NADH + H+ (R04203, EC 1.1.1.35). Catalysed by 3-hydroxyacyl-CoA dehydrogenase: HADH; enoyl-CoA hydratase / 3-hydroxyacyl-CoA dehydrogenase / 3,2-trans-enoyl-CoA isomerase: EHHADH.
* (2S,3S)-3-Hydroxy-2-methylbutanoyl-CoA <=> 2-Methylbut-2-enoyl-CoA. (2S,3S)-3-Hydroxy-2-methylbutanoyl-CoA <=> 2-Methylbut-2-enoyl-CoA + H2O (R04204, EC 4.2.1.17). Catalysed by enoyl-CoA hydratase: ECHS1; enoyl-CoA hydratase / 3-hydroxyacyl-CoA dehydrogenase / 3,2-trans-enoyl-CoA isomerase: EHHADH; enoyl-CoA hydratase / long-chain 3-hydroxyacyl-CoA dehydrogenase: HADHA.
* Lathosterol <=> 7-Dehydrocholesterol. Lathosterol + 2 Ferrocytochrome b5 + Oxygen + 2 H+ <=> 7-Dehydrocholesterol + 2 Ferricytochrome b5 + 2 H2O (R07215, EC 1.14.19.20). Catalysed by Delta7-sterol 5-desaturase: SC5D.
* 1,7-Dimethylxanthine <=> 1,7-Dimethyluric acid. 1,7-Dimethylxanthine + Oxygen + H2O <=> 1,7-Dimethyluric acid + Hydrogen peroxide (R07977, EC 1.17.3.2). Catalysed by xanthine dehydrogenase/oxidase: XDH (142037862).
* alpha-D-Glucose <=> alpha-D-Glucose 6-phosphate. alpha-D-Glucose + ADP <=> alpha-D-Glucose 6-phosphate + AMP (R09085, EC 2.7.1.147). Catalysed by ADP-dependent glucokinase: ADPGK.
* Very-long-chain (3R)-3-hydroxyacyl-CoA <=> Very-long-chain 3-oxoacyl-CoA. Very-long-chain (3R)-3-hydroxyacyl-CoA + NADP+ <=> Very-long-chain 3-oxoacyl-CoA + NADPH + H+ (R10826, EC 1.1.1.330). Catalysed by 17beta-estradiol 17-dehydrogenase / very-long-chain 3-oxoacyl-CoA reductase: HSD17B12 (142032335).
* Very-long-chain (3R)-3-hydroxyacyl-CoA <=> Very-long-chain trans-2,3-dehydroacyl-CoA. Very-long-chain (3R)-3-hydroxyacyl-CoA <=> Very-long-chain trans-2,3-dehydroacyl-CoA + H2O (R10827, EC 4.2.1.134). Catalysed by very-long-chain (3R)-3-hydroxyacyl-CoA dehydratase: HACD4 (142027484), HACD2 (142031410), HACD3 (142038813), HACD1 (142040374).
* Very-long-chain trans-2,3-dehydroacyl-CoA <=> Very-long-chain acyl-CoA. Very-long-chain acyl-CoA + NADP+ <=> Very-long-chain trans-2,3-dehydroacyl-CoA + NADPH + H+ (R10828, EC 1.3.1.93). Catalysed by very-long-chain enoyl-CoA reductase: TECR (142029974), 142036048.
* UDP-glucose <=> D-Glucose 1-phosphate. UDP-glucose + H2O <=> UMP + D-Glucose 1-phosphate (R00287, EC 3.6.1.9). Catalysed by ectonucleotide pyrophosphatase/phosphodiesterase family member 1/3: ENPP1 (142034435), ENPP3 (142034957).
* UDP-glucose <=> D-Glucose 1-phosphate. UTP + D-Glucose 1-phosphate <=> Diphosphate + UDP-glucose (R00289, EC 2.7.7.9). Catalysed by UTP--glucose-1-phosphate uridylyltransferase: UGP2 (142034407).
* UDP-glucose <=> Amylose. UDP-glucose + Amylose <=> UDP + Amylose (R00292, EC 2.4.1.11). Catalysed by glycogen synthase: GYS2 (142041785).
* Sucrose <=> D-Fructose. Sucrose + H2O <=> D-Fructose + D-Glucose (R00801, EC 3.2.1.20). Catalysed by lysosomal alpha-glucosidase: GAA (142038618), 142045365; neutral alpha-glucosidase C: GANC (142032234).
* (S)-3-Methyl-2-oxopentanoic acid + Enzyme N6-(lipoyl)lysine <=> [Dihydrolipoyllysine-residue (2-methylpropanoyl)transferase] S-(2-methylbutanoyl)dihydrolipoyllysine + CO2 (R04225, EC 1.2.4.4). Catalysed by 2-oxoisovalerate dehydrogenase E1 component subunit alpha: BCKDHA (142026819); 2-oxoisovalerate dehydrogenase E1 component subunit beta: BCKDHB (142039708).
* Episterol + 2 Ferrocytochrome b5 + Oxygen + 2 H+ <=> 5,7,24(28)-Ergostatrienol + 2 Ferricytochrome b5 + 2 H2O (R07505). Catalysed by Delta7-sterol 5-desaturase: SC5D.
* Enzyme N6-(dihydrolipoyl)lysine + NAD+ <=> Enzyme N6-(lipoyl)lysine + NADH + H+ (R07618, EC 1.8.1.4). Catalysed by dihydrolipoyl dehydrogenase: DLD.

## Other genes on the map
* BPNT2 (142029063): Golgi-resident PAP phosphatase [K15759; EC 3.1.3.7]

Name of this pathway: Biosynthesis of secondary metabolites - Buteo buteo (common buzzard)
KEGG pathway bbut01110

## Modules complete in this genome
* C10-C20 isoprenoid biosynthesis, non-plant eukaryotes (M00367)
* C5 isoprenoid biosynthesis, mevalonate pathway (M00095)
* Heme biosynthesis, animals and fungi, glycine => heme (M00868)
